One subsystem of KBase model GCF_000340885.1, a genome-scale metabolic model of Clostridium saccharoperbutylacetonicum N1-4(HMT): 14 reactions and 24 genes.
The model file names no subsystems; reactions are grouped by the subsystem or pathway that their identifiers have in BiGG, VMH, KEGG or MetaCyc, so a group may be only a fragment of its pathway.

1. ATP:D-ribulose 5-phosphotransferase, EC 2.7.1.16, 2.7.1.47
   ATP + D-Ribulose <=> ADP + H+ + D-Ribulose5-phosphate  (cytosol)
   Genes: CSPA_RS22775
   KEGG R01526

2. L-Arabinose aldose-ketose-isomerase, EC 5.3.1.4
   L-Arabinose <=> L-Ribulose  (cytosol)
   Genes: CSPA_RS22800
   KEGG R01761

3. ATP:L-ribulose 5-phosphotransferase, EC 2.7.1.16
   ATP + L-Ribulose <=> ADP + H+ + L-ribulose-5-phosphate  (cytosol)
   Genes: CSPA_RS22775
   KEGG R02439

4. L-ribulose-5-phosphate 4-epimerase, EC 5.1.3.4
   L-ribulose-5-phosphate <=> D-Xylulose5-phosphate  (cytosol)
   Genes: CSPA_RS23135 and CSPA_RS21110 and CSPA_RS22785
   KEGG R05850

5. ATP:D-xylulose 5-phosphotransferase, EC 2.7.1.17
   ATP + D-Lyxulose <=> ADP + H+ + D-Xylulose5-phosphate  (cytosol)
   Genes: CSPA_RS23120 and CSPA_RS11495
   KEGG R01639

6. D-xylose aldose-ketose-isomerase, EC 5.3.1.5
   Xylose <=> D-Lyxulose  (cytosol)
   Genes: CSPA_RS11490
   KEGG R01432

7. UTP:alpha-D-glucose-1-phosphate uridylyltransferase, EC 2.7.7.9
   UTP + Glucose-1-phosphate <=> PPi + UDP-glucose  (cytosol)
   Genes: CSPA_RS05980 and CSPA_RS25995
   KEGG R00289

8. D-Galacturonate aldose-ketose-isomerase, EC 5.3.1.12
   D-Galacturonate <=> D-Tagaturonate  (cytosol)
   Genes: CSPA_RS24040 and CSPA_RS23755 and CSPA_RS16230 and CSPA_RS08685
   KEGG R01983

9. D-Altronate:NAD+ 3-oxidoreductase, EC 1.1.1.58
   NAD + D-Altronate <=> NADH + H+ + D-Tagaturonate  (cytosol)
   Genes: CSPA_RS16220
   KEGG R02555

10. ATP:L-xylulose 1-phosphotransferase, EC 2.7.1.5
   ATP + L-Lyxulose <=> ADP + H+ + L-Xylulose 1-phosphate  (cytosol)
   Genes: CSPA_RS18540
   KEGG R01902

11. D-altronate hydro-lyase (2-dehydro-3-deoxy-D-gluconate-forming), EC 4.2.1.7
   D-Altronate => H2O + 2-keto-3-deoxygluconate  (cytosol)
   Genes: CSPA_RS16215
   KEGG R01540

12. D-Mannonate:NAD+ 5-oxidoreductase, EC 1.1.1.57
   NAD + D-Mannonate <=> NADH + H+ + D-Fructuronate  (cytosol)
   Genes: CSPA_RS08675 and CSPA_RS23760 and CSPA_RS24045
   KEGG R02454

13. D-glucuronate aldose-ketose-isomerase, EC 5.3.1.12
   Glucuronate <=> D-Fructuronate  (cytosol)
   Genes: CSPA_RS24040 and CSPA_RS23755 and CSPA_RS16230 and CSPA_RS08685
   KEGG R01482

14. D-mannonate hydro-lyase, EC 4.2.1.8
   D-Mannonate => H2O + 2-keto-3-deoxygluconate  (cytosol)
   Genes: CSPA_RS23765 and CSPA_RS08680 and CSPA_RS24050 and CSPA_RS23505
   KEGG R05606

Genes: CSPA_RS23120, CSPA_RS11495, CSPA_RS23135, CSPA_RS21110, CSPA_RS22785, CSPA_RS22775, CSPA_RS22800, CSPA_RS11490, CSPA_RS05980, CSPA_RS25995, CSPA_RS24040, CSPA_RS23755, CSPA_RS16230, CSPA_RS08685, CSPA_RS16220, CSPA_RS18540, CSPA_RS16215, CSPA_RS08675, CSPA_RS23760, CSPA_RS24045, CSPA_RS23765, CSPA_RS08680, CSPA_RS24050, CSPA_RS23505

Subsystem: Pentose and glucuronate interconversions